Lysine biosynthesis in Campylobacter upsaliensis
Subsystem of 28080.85 (emmamglass/PATHGENN), a genome-scale metabolic model of Campylobacter upsaliensis. It holds 11 reactions and 12 genes.
The model file names no subsystems; reactions are grouped by the subsystem or pathway that their identifiers have in BiGG, VMH, KEGG or MetaCyc, so a group may be only a fragment of its pathway.
The model names genes by KEGG entries, such as cux:CUP3940_0609. These are probably homologs, not this organism's own genes.

1. N-Succinyl-LL-2,6-diaminoheptanedioate amidohydrolase (rxn01973_c), EC 3.5.1.18
   N-Succinyl-L-2,6-diaminopimelate + H2O <=> Succinate + LL-2,6-Diaminopimelate  (cytosol)
   Genes: cux:CUP3940_0609

2. DAPE (rxn27789_c), EC 5.1.1.7
   LL-2,6-Diaminopimelate <=> meso-2,6-Diaminopimelate  (cytosol)
   Genes: cux:CUP3940_0199

3. DAP-decarboxylase (rxn27788_c), EC 4.1.1.20
   meso-2,6-Diaminopimelate + H+ => L-Lysine + CO2  (cytosol)
   Genes: cux:CUP3940_0538

4. N6-(L-1,3-Dicarboxypropyl)-L-Lysine:Nad+ Oxidoreductase (L-Lysine-Forming) (rxn00510_c), EC 1.5.1.7
   Saccharopine + H2O + NAD <=> NADH + 2-Oxoglutarate + L-Lysine + H+  (cytosol)
   Genes: cux:CUP3940_0144

5. Ll-Dap Aminotransferase (rxn24414_c), EC 2.6.1.83
   2-Oxoglutarate + LL-2,6-Diaminopimelate => H2O + L-Glutamate + H+ + tetrahydrodipicolinate  (cytosol)
   Genes: noe:CLI64_20630

6. N-Succinyl-L-2,6-Diaminoheptanedioate:2-Oxoglutarate Amino-Transferase (rxn03087_c), EC 2.6.1.17
   2-Oxoglutarate + N-Succinyl-L-2,6-diaminopimelate <=> L-Glutamate + N-Succinyl-L-2-amino-6-oxopimelate  (cytosol)
   Genes: cux:CUP3940_1621

7. Succinyl-Coa:2,3,4,5-Tetrahydropyridine-2,6-Dicarboxylate N-Succinyltransferase (rxn03031_c), EC 2.3.1.117
   H2O + Succinyl-CoA + tetrahydrodipicolinate <=> N-Succinyl-L-2-amino-6-oxopimelate + CoA  (cytosol)
   Genes: cux:CUP3940_0162

8. (S)-2,3,4,5-tetrahydropyridine-2,6-dicarboxylate:NAD(P)+ oxidoreductase (rxn27816_c), EC 1.3.1.26
   tetrahydrodipicolinate + NAD <=> Dihydrodipicolinate + NADH + H+  (cytosol)
   Genes: cux:CUP3940_1421

9. (S)-2,3,4,5-tetrahydropyridine-2,6-dicarboxylate:NAD(P)+ oxidoreductase (rxn27815_c), EC 1.3.1.26
   NADP + tetrahydrodipicolinate <=> NADPH + H+ + Dihydrodipicolinate  (cytosol)
   Genes: cux:CUP3940_1421

10. Udp-N-Acetylmuramoyl-L-Alanyl-D-Glutamate:(L)-Meso-2,6-Diaminoheptanedioate Gamma-Ligase (Adp-Forming) (rxn02011_c), EC 6.3.2.13
   ATP + meso-2,6-Diaminopimelate + UDP-N-acetylmuramoyl-L-alanyl-D-glutamate => UDP-N-acetylmuramoyl-L-alanyl-D-gamma-glutamyl-meso-2-6-diaminopimelate + ADP + Phosphate + H+  (cytosol)
   Genes: cux:CUP3940_1407

11. UDP-N-acetylmuramoyl-L-alanyl-D-glutamyl-meso-2,6-diaminopimeloyl-D-alanyl-D-alanine synthetase (rxn13914_c), EC 6.3.2.10, 6.3.2.15
   Ala-Ala + UDP-N-acetylmuramoyl-L-alanyl-D-gamma-glutamyl-meso-2-6-diaminopimelate + ATP <=> UDP-N-acetylmuramoyl-L-alanyl-D-glutamyl-6-carboxy-L-lysyl-D-alanyl- D-alanine + ADP + Phosphate + H+  (cytosol)
   Genes: hmo:HM1_1592 or kim:G3T16_04170 or cux:CUP3940_0467

Genes: cux:CUP3940_0538, cux:CUP3940_0199, hmo:HM1_1592, kim:G3T16_04170, cux:CUP3940_0467, cux:CUP3940_0609, cux:CUP3940_1421, noe:CLI64_20630, cux:CUP3940_0144, cux:CUP3940_0162, cux:CUP3940_1407, cux:CUP3940_1621